(R)- and (S)-3-hydroxybutanoate biosynthesis (engineered) in an organism or community that the file does not name
Subsystem of GCA_000024945.1 (dienerlab/2026_strain_course), a genome-scale metabolic model of an organism or community that the file does not name. It holds 9 reactions and 1 gene.

reaction | equation | compartment | EC | gene rule | PMID
(3R)-3-Hydroxyacyl-CoA:NADP+ oxidoreductase | NADP + (R)-3-Hydroxyacyl-CoA <=> H+ + NADPH + 3-Oxoacyl-CoA | cytosol | 1.1.1.36 | CP001820_1_236 | -
3_Hydroxybutyryl_CoA_reductase | NAD + M_3_Hydroxybutyryl_CoA <=> 2 H+ + NADH + Acetoacetyl-CoA | cytosol | 1.1.1.36 | CP001820_1_236 | -
(R)-3-Hydroxybutanoyl-CoA:NADP+ oxidoreductase | H+ + NADPH + Acetoacetyl-CoA => NADP + (R)-3-Hydroxybutanoyl-CoA | cytosol | 1.1.1.36 | CP001820_1_236 | -
(S)-3-Hydroxybutanoyl-CoA:NADP+ oxidoreductase | 2 H+ + NADPH + Acetoacetyl-CoA => NADP + 3-Hydroxybutanoyl-CoA | cytosol | 1.1.1.36 | CP001820_1_236 | -
(3R)-3-Hydroxyacyl-CoA:NADP+ oxidoreductase | H+ + NADPH + 3-Oxodecanoyl-CoA <=> NADP + (R)-Hydroxydecanoyl-CoA | cytosol | 1.1.1.36 | CP001820_1_236 | -
(R)-Hydroxyacyl-CoA:NADP oxidoreductase | H+ + NADPH + 3-Oxododecanoyl-CoA <=> NADP + (R)-3-Hydroxydodecanoyl-CoA | cytosol | 1.1.1.36 | CP001820_1_236 | -
(3R)-3-Hydroxyacyl-CoA:NADP+ oxidoreductase | H+ + NADPH + 3-Oxotetradecanoyl-CoA <=> NADP + (R)-3-hydroxytetradecanoyl-coa | cytosol | 1.1.1.36 | CP001820_1_236 | -
(3R)-3-Hydroxyacyl-CoA:NADP+ oxidoreductase | H+ + NADPH + 3-Oxohexanoyl-CoA <=> NADP + (R)-Hydroxyhexanoyl-CoA | cytosol | 1.1.1.36 | CP001820_1_236 | -
(3R)-3-Hydroxyacyl-CoA:NADP+ oxidoreductase | H+ + NADPH + 3-Oxooctanoyl-CoA <=> NADP + (R)-Hydroxyoctanoyl-CoA | cytosol | 1.1.1.36 | CP001820_1_236 | -